Cardiolipin Biosynthesis CL(14:0/22:5(7Z,10Z,13Z,16Z,19Z)/20:3(11Z,14Z,17Z)/18:2(9Z,12Z)) (SMP0661771)

Organism: Rattus norvegicus
Category: Metabolite Pathway / Metabolic

Description:
Cardiolipin (CL) is an important component of the inner mitochondrial membrane where it constitutes about 20% of the total lipid composition. It is essential for the optimal function of numerous enzymes that are involved in mitochondrial energy metabolism (Wikipedia). Cardiolipin biosynthesis occurs mainly in the mitochondria, but there also exists an alternative synthesis route for CDP-diacylglycerol that takes place in the endoplasmic reticulum. This second route may supplement this pathway. All membrane-localized enzymes are coloured dark green in the image. First, dihydroxyacetone phosphate (or glycerone phosphate) from glycolysis is used by the cytosolic enzyme glycerol-3-phosphate dehydrogenase [NAD(+)] to synthesize sn-glycerol 3-phosphate. Second, the mitochondrial outer membrane enzyme glycerol-3-phosphate acyltransferase esterifies an acyl-group to the sn-1 position of sn-glycerol 3-phosphate to form 1-acyl-sn-glycerol 3-phosphate (lysophosphatidic acid or LPA). Third, the enzyme 1-acyl-sn-glycerol-3-phosphate acyltransferase converts LPA into phosphatidic acid (PA or 1,2-diacyl-sn-glycerol 3-phosphate) by esterifying an acyl-group to the sn-2 position of the glycerol backbone. PA is then transferred to the inner mitochondrial membrane to continue cardiolipin synthesis. Fourth, magnesium-dependent phosphatidate cytidylyltransferase catalyzes the conversion of PA into CDP-diacylglycerol. Fifth, CDP-diacylglycerol--glycerol-3-phosphate 3-phosphatidyltransferase synthesizes phosphatidylglycerophosphate (PGP). Sixth, phosphatidylglycerophosphatase and protein-tyrosine phosphatase dephosphorylates PGP to form phosphatidylglycerol (PG). Last, cardiolipin synthase catalyzes the synthesis of cardiolipin by transferring a phosphatidyl group from a second CDP-diacylglycerol to PG. It requires a divalent metal cation cofactor.

References:
PMID 15057822, PMID 22673903, PMID 15489334, PMID 15632090